# Cardiolipin Biosynthesis CL(i-13:0/14:0/15:0/i-17:0) (SMP0231311)

Organism: Homo sapiens
Category: Metabolite Pathway / Metabolic

## Summary
Cardiolipin (CL) is an important component of the inner mitochondrial membrane where it constitutes about 20% of the total lipid composition. It is essential for the optimal function of numerous enzymes that are involved in mitochondrial energy metabolism (Wikipedia). Cardiolipin biosynthesis occurs mainly in the mitochondria, but there also exists an alternative synthesis route for CDP-diacylglycerol that takes place in the endoplasmic reticulum. This second route may supplement this pathway. All membrane-localized enzymes are coloured dark green in the image. First, dihydroxyacetone phosphate (or glycerone phosphate) from glycolysis is used by the cytosolic enzyme glycerol-3-phosphate dehydrogenase [NAD(+)] to synthesize sn-glycerol 3-phosphate. Second, the mitochondrial outer membrane enzyme glycerol-3-phosphate acyltransferase esterifies an acyl-group to the sn-1 position of sn-glycerol 3-phosphate to form 1-acyl-sn-glycerol 3-phosphate (lysophosphatidic acid or LPA). Third, the enzyme 1-acyl-sn-glycerol-3-phosphate acyltransferase converts LPA into phosphatidic acid (PA or 1,2-diacyl-sn-glycerol 3-phosphate) by esterifying an acyl-group to the sn-2 position of the glycerol backbone. PA is then transferred to the inner mitochondrial membrane to continue cardiolipin synthesis. Fourth, magnesium-dependent phosphatidate cytidylyltransferase catalyzes the conversion of PA into CDP-diacylglycerol. Fifth, CDP-diacylglycerol--glycerol-3-phosphate 3-phosphatidyltransferase synthesizes phosphatidylglycerophosphate (PGP). Sixth, phosphatidylglycerophosphatase and protein-tyrosine phosphatase dephosphorylates PGP to form phosphatidylglycerol (PG). Last, cardiolipin synthase catalyzes the synthesis of cardiolipin by transferring a phosphatidyl group from a second CDP-diacylglycerol to PG. It requires a divalent metal cation cofactor.

## Reactions among these elements
1. Dihydroxyacetone phosphate + NADH => Glycerol 3-phosphate + NAD; enzyme: Glycerol-3-phosphate dehydrogenase [NAD(+)], cytoplasmic (GPD1)
2. Isotridecanoyl-CoA + Glycerol 3-phosphate => Coenzyme A + LysoPA(i-13:0/0:0); enzyme: Glycerol-3-phosphate acyltransferase (GPAM)

## Proteins
Glycerol-3-phosphate dehydrogenase [NAD(+)], cytoplasmic (GPD1, P21695); 1-Acyl-sn-glycerol-3-phosphate acyltransferase epsilon (AGPAT5, Q9NUQ2); Phosphatidate cytidylyltransferase 2 (CDS2, O95674); CDP-diacylglycerol--glycerol-3-phosphate 3-phosphatidyltransferase, mitochondrial (PGS1, Q32NB8); Phosphatidylglycerophosphatase and protein-tyrosine phosphatase 1 (PTPMT1, Q8WUK0); Cardiolipin synthase (CRLS1, Q9UJA2); Glycerol-3-phosphate acyltransferase

## Genes in the diagram
GPAM

## Metabolites
Coenzyme A; Cytidine monophosphate; Cytidine triphosphate; Dihydroxyacetone phosphate; Glycerol 3-phosphate; Hydrogen Ion; Isotridecanoyl-CoA; LysoPA(i-13:0/0:0); NAD; NADH; PG(16:0/16:0); Phosphate; Pyrophosphate; Tetradecanoyl-CoA ; Water

## References
PMID 16678169, PMID 21173190, PMID 22409430, PMID 18238778, PMID 16460752, PMID 24549054, PMID 7772607, PMID 14702039, PMID 17974005